A KEGG organism pathway
Organism: Jeongeupia sp. USM3 (Prokaryotes > Bacteria > Betaproteobacteria > Jeongeupia)
The steps and any description are KEGG's general ones. This genome's genes are matched to them by orthology.
Only part of this genome's gene assignments is listed here.

Reactions
* Chorismate <=> Isochorismate (R01717, EC 5.4.4.2). Catalysed by isochorismate synthase: BJP62_04325.
* Isochorismate => (2S,3S)-2,3-Dihydro-2,3-dihydroxybenzoate. Isochorismate + H2O <=> (2S,3S)-2,3-Dihydro-2,3-dihydroxybenzoate + Pyruvate (R03037, EC 3.3.2.1). Catalysed by bifunctional isochorismate lyase / aryl carrier protein: BJP62_04335.
* (2S,3S)-2,3-Dihydro-2,3-dihydroxybenzoate => 2,3-Dihydroxybenzoate. (2S,3S)-2,3-Dihydro-2,3-dihydroxybenzoate + NAD+ <=> 2,3-Dihydroxybenzoate + NADH + H+ (R01505, EC 1.3.1.28). Catalysed by 2,3-dihydro-2,3-dihydroxybenzoate dehydrogenase: BJP62_04350.
* 2,3-Dihydroxybenzoate => Enterochelin. 6 ATP + 3 2,3-Dihydroxybenzoate + 3 L-Serine <=> Enterochelin + 6 AMP + 6 Diphosphate (R07644, EC 6.3.2.14). Catalysed by bifunctional isochorismate lyase / aryl carrier protein: BJP62_04335; enterobactin synthetase component D / holo-[acyl-carrier protein] synthase: BJP62_04355; 2,3-dihydroxybenzoate---[aryl-carrier protein] ligase: BJP62_04330.

Other genes on the map
* BJP62_04340: nonribosomal peptide synthetase MxcG [K15653]
* BJP62_04315: glutamate-1-semialdehyde aminotransferase [K15681]

Name of this pathway: Biosynthesis of siderophore group nonribosomal peptides - Jeongeupia sp. USM3
KEGG pathway jeu01053
Class: Metabolism > Metabolism of terpenoids and polyketides
